Organism: Homo sapiens
Category: Metabolite Pathway / Metabolic

Summary:
A triglyceride (TG, triacylglycerol, TAG, or triacylglyceride) is an ester derived from glycerol and three fatty acids. Triglycerides are the main constituents of body fat in humans and other animals, as well as vegetable fat. They are also present in the blood to enable the bidirectional transference of adipose fat and blood glucose from the liver, and are a major component of human skin oils. (Wikipedia) De novo biosynthesis of triglycerides is also known as the phosphatidic acid pathway, and it is mainly associated with the liver and adipose tissue. All membrane-localized enzymes are coloured dark green in the image. First, dihydroxyacetone phosphate (or glycerone phosphate) from glycolysis is used by the cytosolic enzyme glycerol-3-phosphate dehydrogenase [NAD(+)] to synthesize sn-glycerol 3-phosphate. Second, the mitochondrial outer membrane enzyme glycerol-3-phosphate acyltransferase esterifies an acyl-group to the sn-1 position of sn-glycerol 3-phosphate to form 1-acyl-sn-glycerol 3-phosphate (lysophosphatidic acid or LPA). The next three steps are localized to the endoplasmic reticulum membrane. The enzyme 1-acyl-sn-glycerol-3-phosphate acyltransferase converts LPA into phosphatidic acid (1,2-diacyl-sn-glycerol 3-phosphate) by esterifying an acyl-group to the sn-2 position of the glycerol backbone. Next, magnesium-dependent phosphatidate phosphatase catalyzes the conversion of phosphatidic acid into diacylglycerol. Last, the enzyme diacylglycerol O-acyltransferase synthesizes triacylglycerol from diacylglycerol and a fatty acyl-CoA.

Proteins:
Glycerol-3-phosphate acyltransferase 1, mitochondrial (GPAM, Q9HCL2); Glycerol-3-phosphate dehydrogenase [NAD(+)], cytoplasmic (GPD1, P21695); 1-acyl-sn-glycerol-3-phosphate acyltransferase alpha (AGPAT1, Q99943); Diacylglycerol O-acyltransferase 1 (DGAT1, O75907); Phosphatidate phosphatase LPIN1 (LPIN1, Q14693)

Metabolites:
Coenzyme A; DG(22:2(13Z,16Z)/22:1(13Z)/0:0); Dihydroxyacetone phosphate; Docosadienoyl-CoA; Erucoyl-CoA; Glycerol 3-phosphate; Hydrogen Ion; LPA(22:2(13Z,16Z)/0:0); NAD; NADH; PA(22:2(13Z,16Z)/22:1(13Z)); Phosphate; TG(22:2(13Z,16Z)/22:1(13Z)/22:2(13Z,16Z)); Water

Steps:
1. NADH + Dihydroxyacetone phosphate + Hydrogen Ion => NAD + Glycerol 3-phosphate; catalyst: Glycerol-3-phosphate dehydrogenase [NAD(+)], cytoplasmic (GPD1)
2. Docosadienoyl-CoA + Glycerol 3-phosphate => Coenzyme A + LPA(22:2(13Z,16Z)/0:0); catalyst: Glycerol-3-phosphate acyltransferase 1, mitochondrial (GPAM)
3. LPA(22:2(13Z,16Z)/0:0) + Erucoyl-CoA => Coenzyme A + PA(22:2(13Z,16Z)/22:1(13Z)); catalyst: 1-acyl-sn-glycerol-3-phosphate acyltransferase alpha (AGPAT1)
4. Water + PA(22:2(13Z,16Z)/22:1(13Z)) => DG(22:2(13Z,16Z)/22:1(13Z)/0:0) + Phosphate; catalyst: Phosphatidate phosphatase LPIN1 (LPIN1)
5. DG(22:2(13Z,16Z)/22:1(13Z)/0:0) + Docosadienoyl-CoA => Coenzyme A + TG(22:2(13Z,16Z)/22:1(13Z)/22:2(13Z,16Z)); catalyst: Diacylglycerol O-acyltransferase 1 (DGAT1)

Linked pathways:
Glycolysis via Dihydroxyacetone phosphate

References:
PMID 18238778, PMID 21873652, PMID 16214399, PMID 8944226, PMID 24549054, PMID 7772607, PMID 14702039, PMID 17974005

Pathway: De Novo Triacylglycerol Biosynthesis TG(22:2(13Z,16Z)/22:1(13Z)/22:2(13Z,16Z)) (SMP0025093, PW025968)